A KEGG organism pathway
Organism: Blochmannia endosymbiont of Camponotus (Colobopsis) obliquus 757 (Prokaryotes > Bacteria > Enterobacteria > Blochmanniella)
Projected from a reference pathway through KEGG orthologs, so not all of it need apply to this organism.

[Reaction sequence 1]
1) beta-D-Glucose 6-phosphate <=> D-Glucono-1,5-lactone 6-phosphate. beta-D-Glucose 6-phosphate + NADP+ <=> D-Glucono-1,5-lactone 6-phosphate + NADPH + H+ (R02736, EC 1.1.1.363, 1.1.1.49). Catalysed by glucose-6-phosphate 1-dehydrogenase: zwf (BOBLI757_455). Alternatively: beta-D-Glucose 6-phosphate + NAD+ <=> D-Glucono-1,5-lactone 6-phosphate + NADH + H+ (R10907, EC 1.1.1.363). Catalysed by glucose-6-phosphate 1-dehydrogenase: zwf.
2) D-Glucono-1,5-lactone 6-phosphate <=> 6-Phospho-D-gluconate. D-Glucono-1,5-lactone 6-phosphate + H2O <=> 6-Phospho-D-gluconate (R02035, EC 3.1.1.31). Catalysed by 6-phosphogluconolactonase: pgl (BOBLI757_347).
3) 6-Phospho-D-gluconate <=> D-Ribulose 5-phosphate. 6-Phospho-D-gluconate + NADP+ <=> D-Ribulose 5-phosphate + CO2 + NADPH + H+ (R01528, EC 1.1.1.44). Catalysed by 6-phosphogluconate dehydrogenase: gnd (BOBLI757_475). Alternatively: 6-Phospho-D-gluconate + NAD+ <=> D-Ribulose 5-phosphate + CO2 + NADH + H+ (R10221, EC 1.1.1.343). Catalysed by 6-phosphogluconate dehydrogenase: gnd.

[Reaction sequence 2]
1) D-Fructose 6-phosphate + D-Glyceraldehyde 3-phosphate <=> D-Erythrose 4-phosphate + D-Xylulose 5-phosphate (R01067, EC 2.2.1.1). Catalysed by transketolase: tktA (BOBLI757_520).
2) D-Erythrose 4-phosphate + D-Fructose 6-phosphate <=> Sedoheptulose 7-phosphate + D-Glyceraldehyde 3-phosphate. Sedoheptulose 7-phosphate + D-Glyceraldehyde 3-phosphate <=> D-Erythrose 4-phosphate + D-Fructose 6-phosphate (R08575, EC 2.2.1.2). Catalysed by transaldolase: talA (BOBLI757_519).
3) Sedoheptulose 7-phosphate + D-Glyceraldehyde 3-phosphate <=> D-Ribose 5-phosphate + D-Xylulose 5-phosphate (R01641, EC 2.2.1.1). Catalysed by transketolase: tktA.
4) D-Xylulose 5-phosphate <=> D-Ribulose 5-phosphate. D-Ribulose 5-phosphate <=> D-Xylulose 5-phosphate (R01529, EC 5.1.3.1). Catalysed by ribulose-phosphate 3-epimerase: rpe (BOBLI757_577).
5) D-Ribulose 5-phosphate <=> D-Ribose 5-phosphate. D-Ribose 5-phosphate <=> D-Ribulose 5-phosphate (R01056, EC 5.3.1.6). Catalysed by ribose 5-phosphate isomerase A: rpiA (BOBLI757_256).

[Reaction sequence 3]
1) Sulfate <=> Adenylyl sulfate. ATP + Sulfate <=> Diphosphate + Adenylyl sulfate (R00529, EC 2.7.7.4). Catalysed by sulfate adenylyltransferase subunit 1: cysN (BOBLI757_163); sulfate adenylyltransferase subunit 2: cysD (BOBLI757_162).
2) Adenylyl sulfate <=> 3'-Phosphoadenylyl sulfate. ATP + Adenylyl sulfate <=> ADP + 3'-Phosphoadenylyl sulfate (R00509, EC 2.7.1.25). Catalysed by adenylylsulfate kinase: cysC (BOBLI757_164).
3) 3'-Phosphoadenylyl sulfate <=> Sulfite. Thioredoxin + 3'-Phosphoadenylyl sulfate <=> Thioredoxin disulfide + Sulfite + Adenosine 3',5'-bisphosphate (R02021, EC 1.8.4.8). Catalysed by phosphoadenosine phosphosulfate reductase: cysH (BOBLI757_160).
4) Sulfite <=> Hydrogen sulfide. Hydrogen sulfide + 3 NADP+ + 3 H2O <=> Sulfite + 3 NADPH + 3 H+ (R00858, EC 1.8.1.2). Catalysed by sulfite reductase (NADPH) flavoprotein alpha-component: cysJ (BOBLI757_158); sulfite reductase (NADPH) hemoprotein beta-component: cysI (BOBLI757_159).

[Reaction sequence 4 (genes listed for only part of it)]
1) CO2 + D-Ribulose 1,5-bisphosphate <=> 3-Phospho-D-glycerate. Reaction R00024. No gene is listed for this step.
2) 3-Phospho-D-glycerate <=> 3-Phospho-D-glyceroyl phosphate. ATP + 3-Phospho-D-glycerate <=> ADP + 3-Phospho-D-glyceroyl phosphate (R01512, EC 2.7.2.3). Catalysed by phosphoglycerate kinase: pgk (BOBLI757_254).
3) 3-Phospho-D-glyceroyl phosphate <=> D-Glyceraldehyde 3-phosphate. D-Glyceraldehyde 3-phosphate + Orthophosphate + NAD+ <=> 3-Phospho-D-glyceroyl phosphate + NADH + H+ (R01061, EC 1.2.1.12). Catalysed by glyceraldehyde 3-phosphate dehydrogenase (phosphorylating): gapA (BOBLI757_442).
4) D-Glyceraldehyde 3-phosphate <=> Glycerone phosphate (R01015, EC 5.3.1.1). Catalysed by triosephosphate isomerase (TIM): tpiA (BOBLI757_610).
5) D-Glyceraldehyde 3-phosphate + Glycerone phosphate <=> D-Fructose 1,6-bisphosphate. D-Fructose 1,6-bisphosphate <=> Glycerone phosphate + D-Glyceraldehyde 3-phosphate (R01068, EC 4.1.2.13). Catalysed by fructose-bisphosphate aldolase, class II: fbaA (BOBLI757_255).
6) D-Fructose 1,6-bisphosphate <=> D-Fructose 6-phosphate. Reaction R00762. No gene is listed for this step.
7) D-Fructose 6-phosphate + D-Glyceraldehyde 3-phosphate <=> D-Erythrose 4-phosphate + D-Xylulose 5-phosphate. Reaction R01067 (tktA), as in step 1 of reaction sequence 2.
8) D-Erythrose 4-phosphate + Glycerone phosphate <=> Sedoheptulose 1,7-bisphosphate. Sedoheptulose 1,7-bisphosphate <=> Glycerone phosphate + D-Erythrose 4-phosphate (R01829, EC 4.1.2.13). Catalysed by fructose-bisphosphate aldolase, class II: fbaA.
9) From the product of step 7: D-Erythrose 4-phosphate + D-Fructose 6-phosphate <=> Sedoheptulose 7-phosphate + D-Glyceraldehyde 3-phosphate. Reaction R08575 (talA), as in step 2 of reaction sequence 2.
10) From the product of step 8: Sedoheptulose 1,7-bisphosphate <=> Sedoheptulose 7-phosphate. Reaction R01845. No gene is listed for this step.
11) Sedoheptulose 7-phosphate + D-Glyceraldehyde 3-phosphate <=> D-Ribose 5-phosphate + D-Xylulose 5-phosphate. Reaction R01641 (tktA), as in step 3 of reaction sequence 2.
12) D-Ribose 5-phosphate <=> D-Ribulose 5-phosphate. Reaction R01056 (rpiA), as in step 5 of reaction sequence 2.
13) From the product of step 11: D-Xylulose 5-phosphate <=> D-Ribulose 5-phosphate. Reaction R01529 (rpe), as in step 4 of reaction sequence 2.
14) D-Ribulose 5-phosphate <=> D-Ribulose 1,5-bisphosphate. Reaction R01523. No gene is listed for this step.

[Further reactions]
- Acetyl-CoA <=> Malonyl-CoA. ATP + Acetyl-CoA + HCO3- <=> ADP + Orthophosphate + Malonyl-CoA (R00742, EC 6.4.1.2). Catalysed by acetyl-CoA carboxylase, biotin carboxylase subunit: accC (BOBLI757_297); acetyl-CoA carboxylase carboxyl transferase subunit alpha: accA (BOBLI757_289); acetyl-CoA carboxylase carboxyl transferase subunit beta: accD (BOBLI757_500); acetyl-CoA carboxylase biotin carboxyl carrier protein: accB (BOBLI757_296).
- Succinate <=> Fumarate. Quinone + Succinate <=> Hydroquinone + Fumarate (R02164, EC 1.3.5.1). Catalysed by succinate dehydrogenase flavoprotein subunit: sdhA (BOBLI757_334); succinate dehydrogenase iron-sulfur subunit: sdhB (BOBLI757_335); succinate dehydrogenase cytochrome b subunit: sdhC (BOBLI757_332); succinate dehydrogenase membrane anchor subunit: sdhD (BOBLI757_333).
- Fumarate <=> (S)-Malate. (S)-Malate <=> Fumarate + H2O (R01082, EC 4.2.1.2). Catalysed by fumarate hydratase, class II: fumC (BOBLI757_376).
- Succinate <=> Succinyl-CoA. ATP + Succinate + CoA <=> ADP + Orthophosphate + Succinyl-CoA (R00405, EC 6.2.1.5). Catalysed by succinyl-CoA synthetase alpha subunit: sucD (BOBLI757_339); succinyl-CoA synthetase beta subunit: sucC (BOBLI757_338).
- Glycine <=> L-Serine. 5,10-Methylenetetrahydrofolate + Glycine + H2O <=> Tetrahydrofolate + L-Serine (R00945, EC 2.1.2.1). Catalysed by glycine hydroxymethyltransferase: glyA (BOBLI757_542).
- 2-Phospho-D-glycerate <=> Phosphoenolpyruvate. 2-Phospho-D-glycerate <=> Phosphoenolpyruvate + H2O (R00658, EC 4.2.1.11). Catalysed by enolase 1/2/3: eno (BOBLI757_157).
- 10-Formyltetrahydrofolate <=> 5,10-Methenyltetrahydrofolate. 5,10-Methenyltetrahydrofolate + H2O <=> 10-Formyltetrahydrofolate + H+ (R01655, EC 3.5.4.9). Catalysed by methylenetetrahydrofolate dehydrogenase (NADP+) / methenyltetrahydrofolate cyclohydrolase: folD (BOBLI757_309).
- 5,10-Methenyltetrahydrofolate <=> 5,10-Methylenetetrahydrofolate. 5,10-Methylenetetrahydrofolate + NADP+ <=> 5,10-Methenyltetrahydrofolate + NADPH (R01220, EC 1.5.1.5). Catalysed by methylenetetrahydrofolate dehydrogenase (NADP+) / methenyltetrahydrofolate cyclohydrolase: folD.
- 5,10-Methylenetetrahydrofolate <=> 5-Methyltetrahydrofolate. 5-Methyltetrahydrofolate + NAD+ <=> 5,10-Methylenetetrahydrofolate + NADH + H+ (R07168, EC 1.5.1.54). Catalysed by methylenetetrahydrofolate reductase (NADH): metF (BOBLI757_606).
- L-Aspartate <=> 4-Phospho-L-aspartate. ATP + L-Aspartate <=> ADP + 4-Phospho-L-aspartate (R00480, EC 2.7.2.4). Catalysed by bifunctional aspartokinase / homoserine dehydrogenase 1: thrA (BOBLI757_112).
- 4-Phospho-L-aspartate <=> L-Aspartate 4-semialdehyde. L-Aspartate 4-semialdehyde + Orthophosphate + NADP+ <=> 4-Phospho-L-aspartate + NADPH + H+ (R02291, EC 1.2.1.11). Catalysed by aspartate-semialdehyde dehydrogenase: asd (BOBLI757_582).
- D-Fructose 6-phosphate <=> D-Fructose 1,6-bisphosphate. ATP + D-Fructose 6-phosphate <=> ADP + D-Fructose 1,6-bisphosphate (R00756, EC 2.7.1.11). Catalysed by 6-phosphofructokinase 1: pfkA (BOBLI757_611).
- (S)-Malate <=> Oxaloacetate. (S)-Malate + Quinone <=> Oxaloacetate + Hydroquinone (R00361, EC 1.1.5.4). Catalysed by malate dehydrogenase (quinone): mqo (BOBLI757_532).
- Pyruvate <=> Acetyl-CoA. Pyruvate + CoA + NAD+ <=> Acetyl-CoA + CO2 + NADH + H+ (R00209, EC 1.2.1.104). Catalysed by pyruvate dehydrogenase E1 component: aceE (BOBLI757_149); dihydrolipoyl dehydrogenase: lpdA (BOBLI757_151); pyruvate dehydrogenase E2 component (dihydrolipoyllysine-residue acetyltransferase): aceF (BOBLI757_150).
- 2-Oxoglutarate <=> Succinyl-CoA. 2-Oxoglutarate + CoA + NAD+ <=> Succinyl-CoA + CO2 + NADH + H+ (R08549, EC 1.2.1.105). Catalysed by 2-oxoglutarate dehydrogenase E1 component: sucA (BOBLI757_336); dihydrolipoyl dehydrogenase: lpdA; 2-oxoglutarate dehydrogenase E2 component (dihydrolipoamide succinyltransferase): sucB (BOBLI757_337).
- L-Glutamate <=> L-Glutamyl-tRNA(Glu). tRNA(Glu) + L-Glutamate + ATP <=> L-Glutamyl-tRNA(Glu) + Diphosphate + AMP (R05578, EC 6.1.1.17). Catalysed by glutamyl-tRNA synthetase: gltX (BOBLI757_508).
- Porphobilinogen <=> Hydroxymethylbilane. 4 Porphobilinogen + H2O <=> Hydroxymethylbilane + 4 Ammonia (R00084, EC 2.5.1.61). Catalysed by hydroxymethylbilane synthase: hemC (BOBLI757_589).
- Hydroxymethylbilane <=> Uroporphyrinogen III. Hydroxymethylbilane <=> Uroporphyrinogen III + H2O (R03165, EC 4.2.1.75). Catalysed by uroporphyrinogen-III synthase: hemD (BOBLI757_590).
- Uroporphyrinogen III <=> Precorrin 2. 2 S-Adenosyl-L-methionine + Uroporphyrinogen III <=> 2 S-Adenosyl-L-homocysteine + Precorrin 2 (R03194, EC 2.1.1.107). Catalysed by uroporphyrin-III C-methyltransferase / precorrin-2 dehydrogenase / sirohydrochlorin ferrochelatase: cysG (BOBLI757_161).
- Precorrin 2 <=> Sirohydrochlorin. Precorrin 2 + NAD+ <=> Sirohydrochlorin + NADH + H+ (R03947, EC 1.3.1.76). Catalysed by uroporphyrin-III C-methyltransferase / precorrin-2 dehydrogenase / sirohydrochlorin ferrochelatase: cysG.
- D-Ribose 5-phosphate <=> 5-Phospho-alpha-D-ribose 1-diphosphate. ATP + D-Ribose 5-phosphate <=> AMP + 5-Phospho-alpha-D-ribose 1-diphosphate (R01049, EC 2.7.6.1). Catalysed by ribose-phosphate pyrophosphokinase: prs (BOBLI757_351).
- L-Serine <=> O-Acetyl-L-serine. L-Serine + Acetyl-CoA <=> O-Acetyl-L-serine + CoA (R00586, EC 2.3.1.30). Catalysed by serine O-acetyltransferase: cysE (BOBLI757_612).
- Hydrogen sulfide + O-Acetyl-L-serine <=> Acetate + L-Cysteine. O-Acetyl-L-serine + Hydrogen sulfide <=> L-Cysteine + Acetate (R00897, EC 2.5.1.47). Catalysed by cysteine synthase: cysK (BOBLI757_512).
- L-Serine <=> 5,10-Methylenetetrahydromethanopterin. L-Serine + 5,6,7,8-Tetrahydromethanopterin <=> 5,10-Methylenetetrahydromethanopterin + Glycine + H2O (R09099, EC 2.1.2.1). Catalysed by glycine hydroxymethyltransferase: glyA.
- 2-Phospho-D-glycerate <=> 3-Phospho-D-glycerate (R01518, EC 5.4.2.11). Catalysed by 2,3-bisphosphoglycerate-dependent phosphoglycerate mutase: gpmA (BOBLI757_346).
- 4-Hydroxybenzoate <=> Phenol. 4-Hydroxybenzoate <=> Phenol + CO2 (R01238, EC 4.1.1.61). Catalysed by flavin prenyltransferase: ubiX (BOBLI757_378).
- L-Aspartate 4-semialdehyde <=> (2S,4S)-4-Hydroxy-2,3,4,5-tetrahydrodipicolinate. L-Aspartate 4-semialdehyde + Pyruvate <=> (2S,4S)-4-Hydroxy-2,3,4,5-tetrahydrodipicolinate + H2O (R10147, EC 4.3.3.7). Catalysed by 4-hydroxy-tetrahydrodipicolinate synthase: dapA (BOBLI757_522).
- Urea <=> HCO3- + Ammonia. Urea + 2 H2O <=> HCO3- + 2 Ammonia (R13420, EC 3.5.1.5). Catalysed by urease subunit alpha: ureC (BOBLI757_526); urease subunit beta: ureB (BOBLI757_527); urease subunit gamma: ureA (BOBLI757_528).
- 3'-Phosphoadenylyl sulfate <=> Adenylyl sulfate. 3'-Phosphoadenylyl sulfate + H2O <=> Adenylyl sulfate + Orthophosphate (R00508, EC 3.1.3.7). Catalysed by 3'(2'), 5'-bisphosphate nucleotidase: cysQ (BOBLI757_089).
- O-Succinyl-L-homoserine + Hydrogen sulfide <=> L-Homocysteine + Succinate (R01288, EC 2.5.1.48). Catalysed by cystathionine gamma-synthase: metB (BOBLI757_607).
- D-Glucose 1-phosphate <=> UDP-glucose. UTP + D-Glucose 1-phosphate <=> Diphosphate + UDP-glucose (R00289, EC 2.7.7.9). Catalysed by UTP--glucose-1-phosphate uridylyltransferase: galU (BOBLI757_439).
- D-Fructose 1-phosphate <=> Glycerone phosphate. D-Fructose 1-phosphate <=> Glycerone phosphate + D-Glyceraldehyde (R02568, EC 4.1.2.13). Catalysed by fructose-bisphosphate aldolase, class II: fbaA.
- D-Glucose 1-phosphate <=> alpha-D-Glucose 6-phosphate (R00959, EC 5.4.2.2). Catalysed by phosphoglucomutase: pgm (BOBLI757_331).
- L-Homoserine <=> O-Phospho-L-homoserine. ATP + L-Homoserine <=> ADP + O-Phospho-L-homoserine (R01771, EC 2.7.1.39). Catalysed by homoserine kinase: thrB (BOBLI757_113).
- O-Phospho-L-homoserine <=> L-Threonine. O-Phospho-L-homoserine + H2O <=> L-Threonine + Orthophosphate (R01466, EC 4.2.3.1). Catalysed by threonine synthase: thrC (BOBLI757_114).
- L-Homoserine <=> L-Aspartate 4-semialdehyde. L-Homoserine + NAD+ <=> L-Aspartate 4-semialdehyde + NADH + H+ (R01773, EC 1.1.1.3). Catalysed by bifunctional aspartokinase / homoserine dehydrogenase 1: thrA.
- L-Homoserine <=> L-Aspartate 4-semialdehyde. L-Homoserine + NADP+ <=> L-Aspartate 4-semialdehyde + NADPH + H+ (R01775, EC 1.1.1.3). Catalysed by bifunctional aspartokinase / homoserine dehydrogenase 1: thrA.
- L-Homoserine <=> O-Succinyl-L-homoserine. Succinyl-CoA + L-Homoserine <=> CoA + O-Succinyl-L-homoserine (R01777, EC 2.3.1.46). Catalysed by homoserine O-succinyltransferase/O-acetyltransferase: metA (BOBLI757_641).
- N-Succinyl-LL-2,6-diaminoheptanedioate <=> LL-2,6-Diaminoheptanedioate. N-Succinyl-LL-2,6-diaminoheptanedioate + H2O <=> Succinate + LL-2,6-Diaminoheptanedioate (R02734, EC 3.5.1.18). Catalysed by succinyl-diaminopimelate desuccinylase: dapE (BOBLI757_521).
- LL-2,6-Diaminoheptanedioate <=> meso-2,6-Diaminoheptanedioate (R02735, EC 5.1.1.7). Catalysed by diaminopimelate epimerase: dapF (BOBLI757_588).
- meso-2,6-Diaminoheptanedioate <=> L-Lysine. meso-2,6-Diaminoheptanedioate <=> L-Lysine + CO2 (R00451, EC 4.1.1.20). Catalysed by diaminopimelate decarboxylase: lysA (BOBLI757_264).
- O-Phospho-L-serine <=> 3-Phosphonooxypyruvate. O-Phospho-L-serine + 2-Oxoglutarate <=> 3-Phosphonooxypyruvate + L-Glutamate (R04173, EC 2.6.1.52). Catalysed by phosphoserine aminotransferase: serC (BOBLI757_386).
- 2,3,4,5-Tetrahydrodipicolinate <=> (2S,4S)-4-Hydroxy-2,3,4,5-tetrahydrodipicolinate. 2,3,4,5-Tetrahydrodipicolinate + NAD+ + H2O <=> (2S,4S)-4-Hydroxy-2,3,4,5-tetrahydrodipicolinate + NADH + H+ (R04198, EC 1.17.1.8). Catalysed by 4-hydroxy-tetrahydrodipicolinate reductase: dapB (BOBLI757_122).
- 2,3,4,5-Tetrahydrodipicolinate <=> (2S,4S)-4-Hydroxy-2,3,4,5-tetrahydrodipicolinate. 2,3,4,5-Tetrahydrodipicolinate + NADP+ + H2O <=> (2S,4S)-4-Hydroxy-2,3,4,5-tetrahydrodipicolinate + NADPH + H+ (R04199, EC 1.17.1.8). Catalysed by 4-hydroxy-tetrahydrodipicolinate reductase: dapB.
- 2,3,4,5-Tetrahydrodipicolinate <=> N-Succinyl-2-L-amino-6-oxoheptanedioate. Succinyl-CoA + 2,3,4,5-Tetrahydrodipicolinate + H2O <=> CoA + N-Succinyl-2-L-amino-6-oxoheptanedioate (R04365, EC 2.3.1.117). Catalysed by 2,3,4,5-tetrahydropyridine-2,6-dicarboxylate N-succinyltransferase: dapD (BOBLI757_271).

The pathway described above: Microbial metabolism in diverse environments - Blochmannia endosymbiont of Camponotus (Colobopsis) obliquus 757
KEGG pathway ben01120
Class: Pathway map

[Modules complete in this genome]
- Pentose phosphate pathway, oxidative phase, glucose-6P => ribulose-5P (M00006)
- Pentose phosphate pathway, non-oxidative phase, fructose-6P => ribose-5P (M00007)
- Assimilatory sulfate reduction, sulfate => H2S (M00176)
